Carbon fixation in photosynthetic organisms in Mesorhizobium loti NZP2037
Subsystem of KBase model GCF_001676765.1, a genome-scale metabolic model of Mesorhizobium loti NZP2037. It holds 3 reactions and 7 genes.
The model file names no subsystems; reactions are grouped by the subsystem or pathway that their identifiers have in BiGG, VMH, KEGG or MetaCyc, so a group may be only a fragment of its pathway.

- Sedoheptulose 1,7-bisphosphate <-> Glycerone-phosphate + D-Erythrose4-phosphate in the cytosol. Sedoheptulose 1,7-bisphosphate D-glyceraldehyde-3-phosphate-lyase (EC 4.1.2.-, 4.1.2.13), encoded by A9174_RS29245 or A9174_RS06995.
- D-fructose-6-phosphate + Glyceraldehyde3-phosphate <-> D-Xylulose5-phosphate + D-Erythrose4-phosphate in the cytosol. D-Fructose 6-phosphate:D-glyceraldehyde-3-phosphate glycolaldehyde transferase (EC 2.2.1.1), encoded by (A9174_RS07015 and A9174_RS34490) or A9174_RS02530 or A9174_RS02525.
- Phosphate + D-fructose-6-phosphate -> H2O + Acetylphosphate + D-Erythrose4-phosphate in the cytosol. D-fructose-6-phosphate D-erythrose-4-phosphate-lyase (adding phosphate; acetyl-phosphate-forming) (EC 4.1.2.22), encoded by A9174_RS15115.

Genes: A9174_RS29245, A9174_RS06995, A9174_RS15115, A9174_RS07015, A9174_RS34490, A9174_RS02530, A9174_RS02525